Phenylalanine metabolism in Mycobacterium tuberculosis (strain CCDC5180)
Subsystem of Path2Models BMID000000142136, a genome-scale metabolic model of Mycobacterium tuberculosis (strain CCDC5180). It holds 12 reactions and 38 genes.
The model assigns no subsystems; reactions are grouped by the KEGG pathway of their KEGG reaction, so a group may be only a fragment of its pathway. Arrows are two-way because the pipeline did not curate directions.

reaction | equation | compartment | EC | gene rule | PMID
R02601 | H2O + 2-Hydroxy-2,4-pentadienoate <-> 4-hydroxy-2-oxopentanoate | intracellular | 4.2.1.-, 4.2.1.80 | CCDC5180_3229 | -
4-hydroxy-2-oxopentanoate pyruvate-lyase (acetaldehyde-forming) | pyruvate + acetaldehyde <-> 4-hydroxy-2-oxopentanoate | intracellular | 4.1.3.39 | CCDC5180_3165 or CCDC5180_3227 | -
Phenethylamine:oxygen oxidoreductase (deaminating) | H2O + dioxygen + phenylethylamine <-> NH4(+) + hydrogen peroxide + phenylacetaldehyde | intracellular | 1.4.3.21, 1.4.3.22, 1.4.3.4, 1.4.3.6 | CCDC5180_2886 | -
2-phenylacetamide amidohydrolase | H(+) + H2O + 2-phenylacetamide <-> H(+) + NH4(+) + phenylacetate | intracellular | 3.5.1.4 | CCDC5180_1159 or CCDC5180_2157 or CCDC5180_2615 or CCDC5180_2890 or CCDC5180_3076 | -
L-phenylalanine:NAD+ oxidoreductase (deaminating) | H2O + NAD(+) + L-phenylalanine <-> H(+) + NADH(2-) + NH4(+) + keto-phenylpyruvate | intracellular | 1.4.1.20, 1.4.1.9 | CCDC5180_1465 or CCDC5180_2041 or CCDC5180_3450 | -
(S)-3-hydroxyacyl-CoA:NAD+ oxidoreductase | H(+) + NADH(2-) + 3-oxoadipyl-CoA(5-) <-> 3-hydroxyadipyl-CoA + NAD(+) | intracellular | 1.1.1.157, 1.1.1.35 | CCDC5180_0432 or CCDC5180_1575 or CCDC5180_0788 | -
(3S)-3-hydroxyacyl-CoA hydro-lyase | H2O + 2,3-didehydroadipoyl-CoA <-> 3-hydroxyadipyl-CoA | intracellular | 4.2.1.17 | CCDC5180_0205 or CCDC5180_0422 or CCDC5180_0582 or CCDC5180_0616 or CCDC5180_0618 or CCDC5180_0828 or CCDC5180_0887 or CCDC5180_0980 or CCDC5180_0981 or CCDC5180_1047 or CCDC5180_1048 or CCDC5180_1360 or CCDC5180_1765 or CCDC5180_2263 or CCDC5180_2432 or CCDC5180_2560 or CCDC5180_2761 or CCDC5180_3075 or CCDC5180_3209 or CCDC5180_3243 or CCDC5180_3452 or CCDC5180_0788 | -
acetaldehyde:NAD+ oxidoreductase (CoA-acetylating) | H(+) + NADH(2-) + acetyl-CoA(4-) <-> CoA + acetaldehyde + NAD(+) | intracellular | 1.2.1.10 | CCDC5180_3228 | -
L-Phenylalanine:oxygen oxidoreductase (deaminating) | H2O + dioxygen + L-phenylalanine <-> NH4(+) + keto-phenylpyruvate + hydrogen peroxide | intracellular | 1.4.3.2 | CCDC5180_1465 or CCDC5180_2041 or CCDC5180_3450 | -
L-Phenylalanine:2-oxoglutarate aminotransferase | 2-oxoglutarate + L-phenylalanine <-> keto-phenylpyruvate + L-glutamate | intracellular | 2.6.1.1, 2.6.1.24, 2.6.1.42, 2.6.1.5, 2.6.1.57, 2.6.1.58, 2.6.1.60, 2.6.1.7, 2.6.1.9 | CCDC5180_1465 or CCDC5180_2041 or CCDC5180_3450 | -
L-phenylalanine:pyruvate aminotransferase | pyruvate + L-phenylalanine <-> keto-phenylpyruvate + L-alanine zwitterion | intracellular | 2.6.1.58 | CCDC5180_1465 or CCDC5180_2041 or CCDC5180_3450 | -
L-Phenylalanine:oxygen 2-oxidoreductase (decarboxylating) | dioxygen + L-phenylalanine <-> CO(2) + 2-phenylacetamide | intracellular | 1.11.1.21, 1.11.1.7 | CCDC5180_1741 | -

Genes: CCDC5180_3165, CCDC5180_3227, CCDC5180_3229, CCDC5180_2886, CCDC5180_1465, CCDC5180_2041, CCDC5180_3450, CCDC5180_1159, CCDC5180_2157, CCDC5180_2615, CCDC5180_2890, CCDC5180_3076, CCDC5180_1741, CCDC5180_0205, CCDC5180_0422, CCDC5180_0582, CCDC5180_0616, CCDC5180_0618, CCDC5180_0828, CCDC5180_0887, CCDC5180_0980, CCDC5180_0981, CCDC5180_1047, CCDC5180_1048, CCDC5180_1360, CCDC5180_1765, CCDC5180_2263, CCDC5180_2432, CCDC5180_2560, CCDC5180_2761, CCDC5180_3075, CCDC5180_3209, CCDC5180_3243, CCDC5180_3452, CCDC5180_0788, CCDC5180_0432, CCDC5180_1575, CCDC5180_3228